very long chain fatty acid biosynthesis II in an organism or community that the file does not name
Subsystem of iHsaEC21_clean (MSBIDynamics/HMPV-Host-VBOF), a genome-scale metabolic model of an organism or community that the file does not name. It holds 14 reactions and 8 genes.
The model file names no subsystems; reactions are grouped by the subsystem or pathway that their identifiers have in BiGG, VMH, KEGG or MetaCyc, so a group may be only a fragment of its pathway.

1. RXN-13299 (RXN_45_13299), EC 1.1.1.330
   3-oxobehenoyl-CoA + NADPH + H+ ⇌ (3R)-3-hydroxybehenoyl-CoA + Nicotinamide adenine dinucleotide phosphate  (CCO-CYTOSOL)
   Genes: HSD17B12 or HADH

2. RXN-13303 (RXN_45_13303), EC 4.2.1.134
   (3R)-3-hydroxybehenoyl-CoA ⇌ trans-docos-2-enoyl-CoA + H2O  (CCO-CYTOSOL)
   Genes: HSD17B4

3. RXN-13307 (RXN_45_13307), EC 1.3.1.93
   trans-docos-2-enoyl-CoA + NADPH + H+ ⇌ docosanoyl-CoA + Nicotinamide adenine dinucleotide phosphate  (CCO-CYTOSOL)
   Genes: TECR

4. RXN-13300 (RXN_45_13300), EC 1.1.1.330
   3-oxolignoceroyl-CoA + NADPH + H+ ⇌ (3R)-3-hydroxylignoceroyl-CoA + Nicotinamide adenine dinucleotide phosphate  (CCO-CYTOSOL)
   Genes: HSD17B12 or HADH

5. RXN-13304 (RXN_45_13304), EC 4.2.1.134
   (3R)-3-hydroxylignoceroyl-CoA ⇌ trans-lignocer-2-enoyl-CoA + H2O  (CCO-CYTOSOL)
   Genes: HSD17B4

6. RXN-13308 (RXN_45_13308), EC 1.3.1.93
   trans-lignocer-2-enoyl-CoA + NADPH + H+ ⇌ lignoceroyl-CoA + Nicotinamide adenine dinucleotide phosphate  (CCO-CYTOSOL)
   Genes: TECR

7. RXN-13296 (RXN_45_13296), EC 2.3.1.199
   lignoceroyl-CoA + Malonyl-CoA + H+ ⇌ CO2 + 3-oxocerotoyl-CoA + Coenzyme A  (CCO-CYTOSOL)
   Genes: ELOVL3 or ELOVL1 or ELOVL6 or ELOVL7

8. RXN-13301 (RXN_45_13301), EC 1.1.1.330
   3-oxocerotoyl-CoA + NADPH + H+ ⇌ (3R)-3-hydroxycerotoyl-CoA + Nicotinamide adenine dinucleotide phosphate  (CCO-CYTOSOL)
   Genes: HSD17B12 or HADH

9. RXN-13305 (RXN_45_13305), EC 4.2.1.134
   (3R)-3-hydroxycerotoyl-CoA ⇌ trans-cerot-2-enoyl-CoA + H2O  (CCO-CYTOSOL)
   Genes: HSD17B4

10. RXN-13309 (RXN_45_13309), EC 1.3.1.93
   trans-cerot-2-enoyl-CoA + NADPH + H+ ⇌ cerotoyl-CoA + Nicotinamide adenine dinucleotide phosphate  (CCO-CYTOSOL)
   Genes: TECR

11. RXN-13294 (RXN_45_13294), EC 2.3.1.199
   stearoyl-CoA + Malonyl-CoA + H+ ⇌ CO2 + 3-oxoicosanoyl-CoA + Coenzyme A  (CCO-CYTOSOL)
   Genes: ELOVL7

12. RXN-13298 (RXN_45_13298), EC 1.1.1.330
   3-oxoicosanoyl-CoA + NADPH + H+ ⇌ (3R)-3-hydroxy-arachidoyl-CoA + Nicotinamide adenine dinucleotide phosphate  (CCO-CYTOSOL)
   Genes: HSD17B12 or HADH

13. RXN-13302 (RXN_45_13302), EC 4.2.1.134
   (3R)-3-hydroxy-arachidoyl-CoA ⇌ trans-arachido-2-enoyl-CoA + H2O  (CCO-CYTOSOL)
   Genes: HSD17B4

14. RXN-13306 (RXN_45_13306), EC 1.3.1.93
   trans-arachido-2-enoyl-CoA + NADPH + H+ ⇌ icosanoyl-CoA + Nicotinamide adenine dinucleotide phosphate  (CCO-CYTOSOL)
   Genes: TECR